Cardiolipin Biosynthesis CL(13:0/i-14:0/i-18:0/i-22:0) (SMP0197693)

Organism: Homo sapiens
Category: Metabolic

Description:
Cardiolipin (CL) is an important component of the inner mitochondrial membrane where it constitutes about 20% of the total lipid composition. It is essential for the optimal function of numerous enzymes that are involved in mitochondrial energy metabolism (Wikipedia). Cardiolipin biosynthesis occurs mainly in the mitochondria, but there also exists an alternative synthesis route for CDP-diacylglycerol that takes place in the endoplasmic reticulum. This second route may supplement this pathway. All membrane-localized enzymes are coloured dark green in the image. First, dihydroxyacetone phosphate (or glycerone phosphate) from glycolysis is used by the cytosolic enzyme glycerol-3-phosphate dehydrogenase [NAD(+)] to synthesize sn-glycerol 3-phosphate. Second, the mitochondrial outer membrane enzyme glycerol-3-phosphate acyltransferase esterifies an acyl-group to the sn-1 position of sn-glycerol 3-phosphate to form 1-acyl-sn-glycerol 3-phosphate (lysophosphatidic acid or LPA). Third, the enzyme 1-acyl-sn-glycerol-3-phosphate acyltransferase converts LPA into phosphatidic acid (PA or 1,2-diacyl-sn-glycerol 3-phosphate) by esterifying an acyl-group to the sn-2 position of the glycerol backbone. PA is then transferred to the inner mitochondrial membrane to continue cardiolipin synthesis. Fourth, magnesium-dependent phosphatidate cytidylyltransferase catalyzes the conversion of PA into CDP-diacylglycerol. Fifth, CDP-diacylglycerol--glycerol-3-phosphate 3-phosphatidyltransferase synthesizes phosphatidylglycerophosphate (PGP). Sixth, phosphatidylglycerophosphatase and protein-tyrosine phosphatase dephosphorylates PGP to form phosphatidylglycerol (PG). Last, cardiolipin synthase catalyzes the synthesis of cardiolipin by transferring a phosphatidyl group from a second CDP-diacylglycerol to PG. It requires a divalent metal cation cofactor.

Reactions among these elements:
1. Dihydroxyacetone phosphate + NADH => Glycerol 3-phosphate + NAD; catalyst: Glycerol-3-phosphate dehydrogenase [NAD(+)], cytoplasmic (GPD1)

Proteins:
Glycerol-3-phosphate dehydrogenase [NAD(+)], cytoplasmic (GPD1, P21695); 1-Acyl-sn-glycerol-3-phosphate acyltransferase epsilon (AGPAT5, Q9NUQ2); Phosphatidate cytidylyltransferase 2 (CDS2, O95674); CDP-diacylglycerol--glycerol-3-phosphate 3-phosphatidyltransferase, mitochondrial (PGS1, Q32NB8); Phosphatidylglycerophosphatase and protein-tyrosine phosphatase 1 (PTPMT1, Q8WUK0); Cardiolipin synthase (CRLS1, Q9UJA2); Glycerol-3-phosphate acyltransferase

Genes in the diagram:
GPAM

Metabolites:
CDP-DG(i-18:0/i-22:0); Coenzyme A; Cytidine monophosphate; Cytidine triphosphate; Dihydroxyacetone phosphate; Glycerol 3-phosphate; Hydrogen Ion; Isotetradecanoyl-CoA; NAD; NADH; PG(16:0/16:0); Phosphate; Pyrophosphate; Tridecanoyl-CoA; Water

References:
PMID 16678169, PMID 21173190, PMID 22409430, PMID 18238778, PMID 16460752, PMID 24549054, PMID 7772607, PMID 14702039, PMID 17974005